Nucleotide metabolism - Acinetobacter variabilis
KEGG pathway avb01232
Organism: Acinetobacter variabilis (Prokaryotes > Bacteria > other Gammaproteobacteria > Acinetobacter)
The steps and any description are KEGG's general ones. This genome's genes are matched to them by orthology.
Class: Pathway map

Deoxyribonucleotide biosynthesis, ADP/GDP/CDP/UDP => dATP/dGTP/dCTP/dUTP (module M00053, complete in this genome):
1. ADP => dADP. dADP + Thioredoxin disulfide + H2O <=> Thioredoxin + ADP (R02017, EC 1.17.4.1). Catalysed by ribonucleoside-diphosphate reductase alpha chain: nrdA (RYU24_07310); ribonucleoside-diphosphate reductase beta chain: nrdB (RYU24_07280).
2. dADP <=> dATP. ATP + dADP <=> ADP + dATP (R01137, EC 2.7.4.6). Catalysed by nucleoside-diphosphate kinase: ndk (RYU24_25480).
3. New starting compound: GDP => dGDP. dGDP + Thioredoxin disulfide + H2O <=> GDP + Thioredoxin (R02019, EC 1.17.4.1). Catalysed by ribonucleoside-diphosphate reductase alpha chain: nrdA; ribonucleoside-diphosphate reductase beta chain: nrdB.
4. dGDP <=> dGTP. ATP + dGDP <=> ADP + dGTP (R01857, EC 2.7.4.6). Catalysed by nucleoside-diphosphate kinase: ndk.
5. New starting compound: CDP => dCDP. dCDP + Thioredoxin disulfide + H2O <=> Thioredoxin + CDP (R02024, EC 1.17.4.1). Catalysed by ribonucleoside-diphosphate reductase alpha chain: nrdA; ribonucleoside-diphosphate reductase beta chain: nrdB.
6. dCDP <=> dCTP. ATP + dCDP <=> ADP + dCTP (R02326, EC 2.7.4.6). Catalysed by nucleoside-diphosphate kinase: ndk.
7. New starting compound: UDP <=> dUDP. dUDP + Thioredoxin disulfide + H2O <=> Thioredoxin + UDP (R02018, EC 1.17.4.1). Catalysed by ribonucleoside-diphosphate reductase alpha chain: nrdA; ribonucleoside-diphosphate reductase beta chain: nrdB.
8. dUDP <=> dUTP. ATP + dUDP <=> ADP + dUTP (R02331, EC 2.7.4.6). Catalysed by nucleoside-diphosphate kinase: ndk.

Pyrimidine deoxyribonucleotide biosynthesis, UDP => dTTP (module M00938, complete in this genome):
1. UDP <=> dUDP. Reaction R02018 (nrdA, nrdB), as in step 7 of module M00053.
2. dUDP <=> dUTP. Reaction R02331 (ndk), as in step 8 of module M00053.
3. dUTP => dUMP. dUTP + H2O <=> dUMP + Diphosphate (R02100, EC 3.6.1.23). Catalysed by dUTP diphosphatase: dut (RYU24_23610).
4. dUMP => dTMP. dUMP + 5,10-Methylenetetrahydrofolate <=> Dihydrofolate + dTMP (R02101, EC 2.1.1.45). Catalysed by thymidylate synthase: thyA (RYU24_26410).
5. dTMP => dTDP. ATP + dTMP <=> ADP + dTDP (R02094, EC 2.7.4.9). Catalysed by dTMP kinase: tmk (RYU24_10150).
6. dTDP <=> dTTP. ATP + dTDP <=> ADP + dTTP (R02093, EC 2.7.4.6). Catalysed by nucleoside-diphosphate kinase: ndk.

Guanine ribonucleotide biosynthesis, IMP => GDP,GTP (module M00050, complete in this genome):
1. IMP => Xanthosine 5'-phosphate. IMP + NAD+ + H2O <=> Xanthosine 5'-phosphate + NADH + H+ (R01130, EC 1.1.1.205). Catalysed by IMP dehydrogenase: guaB (RYU24_28980).
2. Xanthosine 5'-phosphate => GMP. ATP + Xanthosine 5'-phosphate + Ammonia <=> AMP + Diphosphate + GMP (R01230, EC 6.3.5.2). Catalysed by GMP synthase (glutamine-hydrolysing): guaA (RYU24_01610), yfeJ_2 (RYU24_18710). Alternatively: ATP + Xanthosine 5'-phosphate + L-Glutamine + H2O <=> AMP + Diphosphate + GMP + L-Glutamate (R01231, EC 6.3.5.2). Catalysed by GMP synthase (glutamine-hydrolysing): guaA, yfeJ_2.
3. GMP <=> GDP. ATP + GMP <=> ADP + GDP (R00332, EC 2.7.4.8). Catalysed by guanylate kinase: gmk (RYU24_03690).
4. GDP <=> GTP. ATP + GDP <=> ADP + GTP (R00330, EC 2.7.4.6). Catalysed by nucleoside-diphosphate kinase: ndk.

Pyrimidine ribonucleotide biosynthesis, UMP => UDP/UTP,CDP/CTP (module M00052, complete in this genome):
1. UMP <=> UDP. ATP + UMP <=> ADP + UDP (R00158, EC 2.7.4.22). Catalysed by uridylate kinase: pyrH (RYU24_18180).
2. UDP <=> UTP. ATP + UDP <=> ADP + UTP (R00156, EC 2.7.4.6). Catalysed by nucleoside-diphosphate kinase: ndk.
3. UTP => CTP. ATP + UTP + Ammonia <=> ADP + Orthophosphate + CTP (R00571, EC 6.3.4.2). Catalysed by CTP synthase: pyrG (RYU24_14230). Alternatively: ATP + UTP + L-Glutamine + H2O <=> ADP + Orthophosphate + CTP + L-Glutamate (R00573, EC 6.3.4.2). Catalysed by CTP synthase: pyrG.
4. CTP <=> CDP. ATP + CDP <=> ADP + CTP (R00570, EC 2.7.4.6). Catalysed by nucleoside-diphosphate kinase: ndk.

Adenine ribonucleotide biosynthesis, IMP => ADP,ATP (module M00049, complete in this genome):
1. IMP => N6-(1,2-Dicarboxyethyl)-AMP. GTP + IMP + L-Aspartate <=> GDP + Orthophosphate + N6-(1,2-Dicarboxyethyl)-AMP (R01135, EC 6.3.4.4). Catalysed by adenylosuccinate synthase: purA (RYU24_11080).
2. N6-(1,2-Dicarboxyethyl)-AMP => AMP. N6-(1,2-Dicarboxyethyl)-AMP <=> Fumarate + AMP (R01083, EC 4.3.2.2). Catalysed by adenylosuccinate lyase: purB (RYU24_20060).
3. AMP <=> ADP. ATP + AMP <=> 2 ADP (R00127, EC 2.7.4.3). Catalysed by adenylate kinase: adk (RYU24_21480).
4. ADP <=> ATP. ATP + NDP <=> ADP + Nucleoside triphosphate (R00331, EC 2.7.4.6). Catalysed by nucleoside-diphosphate kinase: ndk.

Adenine ribonucleotide degradation, AMP => Urate (module M00958, partly present):
1. AMP => IMP. Reaction R00181. No gene is listed for this step.
2. IMP => Inosine. IMP + H2O <=> Inosine + Orthophosphate (R01126, EC 3.1.3.5, 3.1.3.-). Catalysed by 5'/3'-nucleotidase: surE (RYU24_19940); 5'-nucleotidase / UDP-sugar diphosphatase: RYU24_01200; GMP/IMP 5'-nucleotidase: yrfG (RYU24_18020).
3. From the substrate of step 1: AMP => Adenosine. AMP + H2O <=> Adenosine + Orthophosphate (R00183, EC 3.1.3.5). Catalysed by 5'/3'-nucleotidase: surE; 5'-nucleotidase / UDP-sugar diphosphatase: RYU24_01200.
4. Adenosine => Inosine. Adenosine + H2O <=> Inosine + Ammonia (R01560, EC 3.5.4.4). Catalysed by purine-nucleoside/S-methyl-5'-thioadenosine phosphorylase / adenosine deaminase: RYU24_08720.
5. Inosine <=> Hypoxanthine. Inosine + Orthophosphate <=> Hypoxanthine + alpha-D-Ribose 1-phosphate (R01863, EC 2.4.2.1). Catalysed by purine-nucleoside/S-methyl-5'-thioadenosine phosphorylase / adenosine deaminase: RYU24_08720; purine/pyrimidine-nucleoside phosphorylase: RYU24_02920.
6. Hypoxanthine => Xanthine. Reaction R01768 or R01769. No gene is listed for this step.
7. Xanthine => Urate. Reaction R02103 or R02107. No gene is listed for this step.

Guanine ribonucleotide degradation, GMP => Urate (module M00959, partly present):
1. GMP => Guanosine. GMP + H2O <=> Guanosine + Orthophosphate (R01227, EC 3.1.3.5, 3.1.3.-). Catalysed by 5'/3'-nucleotidase: surE; 5'-nucleotidase / UDP-sugar diphosphatase: RYU24_01200; GMP/IMP 5'-nucleotidase: yrfG.
2. Guanosine <=> Guanine. Guanosine + Orthophosphate <=> Guanine + alpha-D-Ribose 1-phosphate (R02147, EC 2.4.2.1). Catalysed by purine-nucleoside/S-methyl-5'-thioadenosine phosphorylase / adenosine deaminase: RYU24_08720; purine/pyrimidine-nucleoside phosphorylase: RYU24_02920.
3. Guanine => Xanthine. Guanine + H2O <=> Xanthine + Ammonia (R01676, EC 3.5.4.3). Catalysed by guanine deaminase: guaD (RYU24_30140).
4. Xanthine => Urate. Reaction R02103 or R02107. No gene is listed for this step.

Further reactions:
* Adenine <=> AMP. AMP + Diphosphate <=> Adenine + 5-Phospho-alpha-D-ribose 1-diphosphate (R00190, EC 2.4.2.7). Catalysed by adenine phosphoribosyltransferase: apt (RYU24_22100).
* Adenine => Hypoxanthine. Adenine + H2O <=> Hypoxanthine + Ammonia (R01244, EC 3.5.4.2). Catalysed by adenine deaminase: add (RYU24_10960).
* Hypoxanthine => IMP. IMP + Diphosphate <=> Hypoxanthine + 5-Phospho-alpha-D-ribose 1-diphosphate (R01132, EC 2.4.2.8). Catalysed by hypoxanthine phosphoribosyltransferase: hpt (RYU24_30150).
* dGTP => Deoxyguanosine. dGTP + H2O <=> Deoxyguanosine + Triphosphate (R01856, EC 3.1.5.1). Catalysed by dGTPase: dgt (RYU24_09810).
* dGMP => Deoxyguanosine. dGMP + H2O <=> Deoxyguanosine + Orthophosphate (R01968, EC 3.1.3.5). Catalysed by 5'/3'-nucleotidase: surE; 5'-nucleotidase / UDP-sugar diphosphatase: RYU24_01200.
* Guanine => GMP. GMP + Diphosphate <=> Guanine + 5-Phospho-alpha-D-ribose 1-diphosphate (R01229, EC 2.4.2.22, 2.4.2.8). Catalysed by hypoxanthine phosphoribosyltransferase: hpt; xanthine phosphoribosyltransferase: xpt (RYU24_04980).
* dGMP <=> dGDP. ATP + dGMP <=> ADP + dGDP (R02090, EC 2.7.4.8). Catalysed by guanylate kinase: gmk.
* Uracil => UMP. UMP + Diphosphate <=> Uracil + 5-Phospho-alpha-D-ribose 1-diphosphate (R00966, EC 2.4.2.9). Catalysed by uracil phosphoribosyltransferase: upp (RYU24_07480).
* UMP => Uridine. UMP + H2O <=> Uridine + Orthophosphate (R00963, EC 3.1.3.5). Catalysed by 5'/3'-nucleotidase: surE; 5'-nucleotidase / UDP-sugar diphosphatase: RYU24_01200.
* Uridine <=> Uracil. Uridine + Orthophosphate <=> Uracil + alpha-D-Ribose 1-phosphate (R01876, EC 2.4.2.2). Catalysed by purine/pyrimidine-nucleoside phosphorylase: RYU24_02920.
* CMP => Cytidine. CMP + H2O <=> Cytidine + Orthophosphate (R00511, EC 3.1.3.5). Catalysed by 5'/3'-nucleotidase: surE; 5'-nucleotidase / UDP-sugar diphosphatase: RYU24_01200.
* CMP <=> CDP. ATP + CMP <=> ADP + CDP (R00512, EC 2.7.4.25). Catalysed by CMP/dCMP kinase: cmk (RYU24_12540).
* Cytidine <=> Cytosine. Cytidine + Orthophosphate <=> Cytosine + alpha-D-Ribose 1-phosphate (R02296, EC 2.4.2.2). Catalysed by purine/pyrimidine-nucleoside phosphorylase: RYU24_02920.
* dUMP => dUDP. ATP + dUMP <=> ADP + dUDP (R02098, EC 2.7.4.9). Catalysed by dTMP kinase: tmk.
* dUMP => Deoxyuridine. dUMP + H2O <=> Deoxyuridine + Orthophosphate (R02102, EC 3.1.3.5). Catalysed by 5'/3'-nucleotidase: surE; 5'-nucleotidase / UDP-sugar diphosphatase: RYU24_01200.
* dCMP => Deoxycytidine. dCMP + H2O <=> Deoxycytidine + Orthophosphate (R01664, EC 3.1.3.5). Catalysed by 5'/3'-nucleotidase: surE; 5'-nucleotidase / UDP-sugar diphosphatase: RYU24_01200.
* dCMP <=> dCDP. ATP + dCMP <=> ADP + dCDP (R01665, EC 2.7.4.25). Catalysed by CMP/dCMP kinase: cmk.
* dCTP => dUTP. dCTP + H2O <=> dUTP + Ammonia (R02325, EC 3.5.4.13). Catalysed by dCTP deaminase: dcd (RYU24_07750).
* dTMP => Thymidine. dTMP + H2O <=> Thymidine + Orthophosphate (R01569, EC 3.1.3.5). Catalysed by 5'/3'-nucleotidase: surE; 5'-nucleotidase / UDP-sugar diphosphatase: RYU24_01200.
* Thymidine <=> Thymine. Thymidine + Orthophosphate <=> Thymine + 2-Deoxy-D-ribose 1-phosphate (R01570, EC 2.4.2.2). Catalysed by purine/pyrimidine-nucleoside phosphorylase: RYU24_02920.
* dTTP => dTMP. dTTP + H2O <=> dTMP + Diphosphate (R11323, EC 3.6.1.9, 3.6.1.-). Catalysed by nucleoside triphosphate diphosphatase: mazG (RYU24_25300); nucleoside triphosphate pyrophosphatase: RYU24_22680.
* Adenosine <=> Adenine. Adenosine + Orthophosphate <=> Adenine + alpha-D-Ribose 1-phosphate (R01561, EC 2.4.2.1). Catalysed by purine-nucleoside/S-methyl-5'-thioadenosine phosphorylase / adenosine deaminase: RYU24_08720; purine/pyrimidine-nucleoside phosphorylase: RYU24_02920.
* Xanthine => Xanthosine 5'-phosphate. Xanthosine 5'-phosphate + Diphosphate <=> Xanthine + 5-Phospho-alpha-D-ribose 1-diphosphate (R02142, EC 2.4.2.22, 2.4.2.8). Catalysed by hypoxanthine phosphoribosyltransferase: hpt; xanthine phosphoribosyltransferase: xpt.
* Xanthosine 5'-phosphate => Xanthosine. Xanthosine 5'-phosphate + H2O <=> Xanthosine + Orthophosphate (R02719, EC 3.1.3.5). Catalysed by 5'/3'-nucleotidase: surE; 5'-nucleotidase / UDP-sugar diphosphatase: RYU24_01200.
* Xanthosine <=> Xanthine. Xanthosine + Orthophosphate <=> Xanthine + alpha-D-Ribose 1-phosphate (R02297, EC 2.4.2.1). Catalysed by purine/pyrimidine-nucleoside phosphorylase: RYU24_02920.
* ATP => AMP. ATP + H2O <=> AMP + Diphosphate (R00087, EC 3.6.1.9). Catalysed by nucleoside triphosphate diphosphatase: mazG.
* GTP => GMP. GTP + H2O <=> GMP + Diphosphate (R00426, EC 3.6.1.9). Catalysed by nucleoside triphosphate diphosphatase: mazG.
* UTP => UMP. UTP + H2O <=> UMP + Diphosphate (R00662, EC 3.6.1.9, 3.6.1.-). Catalysed by nucleoside triphosphate diphosphatase: mazG; nucleoside triphosphate pyrophosphatase: RYU24_22680.
* CTP => CMP. CTP + H2O <=> CMP + Diphosphate (R00515, EC 3.6.1.9, 3.6.1.-). Catalysed by nucleoside triphosphate diphosphatase: mazG; nucleoside triphosphate pyrophosphatase: RYU24_22680.
* XTP => Xanthosine 5'-phosphate. XTP + H2O <=> Xanthosine 5'-phosphate + Diphosphate (R02720, EC 3.6.1.66). Catalysed by XTP/dITP diphosphohydrolase: RYU24_26330.
* dIDP <=> dITP. ATP + dIDP <=> ADP + dITP (R03530, EC 2.7.4.6). Catalysed by nucleoside-diphosphate kinase: ndk.
* dITP => 2'-Deoxyinosine 5'-phosphate. dITP + H2O <=> 2'-Deoxyinosine 5'-phosphate + Diphosphate (R03531, EC 3.6.1.66). Catalysed by XTP/dITP diphosphohydrolase: RYU24_26330.
* 2'-Deoxyinosine 5'-phosphate => Deoxyinosine. 2'-Deoxyinosine 5'-phosphate + H2O <=> Deoxyinosine + Orthophosphate (R12958, EC 3.1.3.5). Catalysed by 5'/3'-nucleotidase: surE; 5'-nucleotidase / UDP-sugar diphosphatase: RYU24_01200.
* IDP <=> ITP. ATP + IDP <=> ADP + ITP (R00722, EC 2.7.4.6). Catalysed by nucleoside-diphosphate kinase: ndk.
* dAMP <=> dADP. ATP + dAMP <=> ADP + dADP (R01547, EC 2.7.4.3). Catalysed by adenylate kinase: adk.
* dAMP => Deoxyadenosine. dAMP + H2O <=> Deoxyadenosine + Orthophosphate (R02088, EC 3.1.3.5). Catalysed by 5'/3'-nucleotidase: surE; 5'-nucleotidase / UDP-sugar diphosphatase: RYU24_01200.

Modules complete in this genome:
* Adenine ribonucleotide biosynthesis, IMP => ADP,ATP (M00049)
* Guanine ribonucleotide biosynthesis, IMP => GDP,GTP (M00050)
* Pyrimidine ribonucleotide biosynthesis, UMP => UDP/UTP,CDP/CTP (M00052)
* Deoxyribonucleotide biosynthesis, ADP/GDP/CDP/UDP => dATP/dGTP/dCTP/dUTP (M00053)
* Pyrimidine deoxyribonucleotide biosynthesis, UDP => dTTP (M00938)
